A KEGG organism pathway
Organism: Oceanobacillus jeddahense (Prokaryotes > Bacteria > Bacilli > Oceanobacillus)
Projected from a reference pathway through KEGG orthologs, so not all of it need apply to this organism.
Only part of this genome's gene assignments is listed here. (part 3 of 7)

[Reaction sequence 31]
Step 4: 4-Amino-5-hydroxymethyl-2-methylpyrimidine diphosphate + 4-Methyl-5-(2-phosphooxyethyl)thiazole <=> Thiamin monophosphate. 4-Amino-5-hydroxymethyl-2-methylpyrimidine diphosphate + 4-Methyl-5-(2-phosphooxyethyl)thiazole <=> Diphosphate + Thiamin monophosphate (R03223, EC 2.5.1.3). Catalysed by thiamine-phosphate pyrophosphorylase: thiE (NP439_04730).

[Reaction sequence 32]
Step 1: Dimethylallyl diphosphate + Isopentenyl diphosphate <=> Geranyl diphosphate. Dimethylallyl diphosphate + Isopentenyl diphosphate <=> Diphosphate + Geranyl diphosphate (R01658, EC 2.5.1.1). Catalysed by geranylgeranyl diphosphate synthase, type II: NP439_14640.
Step 2: Geranyl diphosphate + Isopentenyl diphosphate <=> trans,trans-Farnesyl diphosphate. Geranyl diphosphate + Isopentenyl diphosphate <=> Diphosphate + trans,trans-Farnesyl diphosphate (R02003, EC 2.5.1.10). Catalysed by geranylgeranyl diphosphate synthase, type II: NP439_14640.
Step 3: trans,trans-Farnesyl diphosphate + Isopentenyl diphosphate <=> Geranylgeranyl diphosphate. trans,trans-Farnesyl diphosphate + Isopentenyl diphosphate <=> Diphosphate + Geranylgeranyl diphosphate (R02061, EC 2.5.1.29). Catalysed by geranylgeranyl diphosphate synthase, type II: NP439_14640.

[Reaction sequence 33]
Step 1: L-Glutamate <=> L-Glutamyl 5-phosphate. ATP + L-Glutamate <=> ADP + L-Glutamyl 5-phosphate (R00239, EC 2.7.2.11). Catalysed by glutamate 5-kinase: proB (NP439_10760).
Step 2: L-Glutamyl 5-phosphate <=> L-Glutamate 5-semialdehyde. L-Glutamate 5-semialdehyde + Orthophosphate + NADP+ <=> L-Glutamyl 5-phosphate + NADPH + H+ (R03313, EC 1.2.1.41). Catalysed by glutamate-5-semialdehyde dehydrogenase: NP439_10765.
Step 3: L-Glutamate 5-semialdehyde <=> (S)-1-Pyrroline-5-carboxylate. L-Glutamate 5-semialdehyde <=> (S)-1-Pyrroline-5-carboxylate + H2O (R03314). Non-enzymatic.
Step 4: (S)-1-Pyrroline-5-carboxylate <=> L-Proline. Reaction R01251 (proC), as in step 3 of reaction sequence 30.

[Reaction sequence 34]
Step 1: Choline <=> Betaine aldehyde. Choline + Acceptor <=> Betaine aldehyde + Reduced acceptor (R01025, EC 1.1.99.1). Catalysed by choline dehydrogenase: betA (NP439_06735).
Step 2: Betaine aldehyde <=> Betaine. Betaine aldehyde + NAD+ + H2O <=> Betaine + NADH + 2 H+ (R02565, EC 1.2.1.8). Catalysed by betaine-aldehyde dehydrogenase: betB (NP439_06730), NP439_09770, NP439_11095, betB (NP439_13420). Alternatively: Betaine aldehyde + NADP+ + H2O <=> Betaine + NADPH + 2 H+ (R02566, EC 1.2.1.8). Catalysed by betaine-aldehyde dehydrogenase: betB, NP439_09770, NP439_11095.

[Reaction sequence 35]
Step 1: Carbamoyl phosphate + L-Ornithine <=> L-Citrulline. Carbamoyl phosphate + L-Ornithine <=> Orthophosphate + L-Citrulline (R01398, EC 2.1.3.3). Catalysed by ornithine carbamoyltransferase: argF (NP439_04660).
Step 2: L-Citrulline + L-Aspartate <=> N-(L-Arginino)succinate. ATP + L-Citrulline + L-Aspartate <=> AMP + Diphosphate + N-(L-Arginino)succinate (R01954, EC 6.3.4.5). Catalysed by argininosuccinate synthase: NP439_22415.
Step 3: N-(L-Arginino)succinate <=> L-Arginine + Fumarate. N-(L-Arginino)succinate <=> Fumarate + L-Arginine (R01086, EC 4.3.2.1). Catalysed by argininosuccinate lyase: argH (NP439_22410).

[Reaction sequence 36]
Step 1: Octanoyl-[acp] <=> [Glycine cleavage system H]-N6-octanoyl-L-lysine. Octanoyl-[acp] + Glycine cleavage system H <=> [Glycine cleavage system H]-N6-octanoyl-L-lysine + Acyl-carrier protein (R12428, EC 2.3.1.181). Catalysed by lipoyl(octanoyl) transferase: NP439_16335.
Step 2: [Glycine cleavage system H]-N6-octanoyl-L-lysine <=> Dihydrolipoylprotein. [Glycine cleavage system H]-N6-octanoyl-L-lysine + [Fe-S] cluster scaffold protein carrying a [4Fe-4S]2+ cluster + 2 S-Adenosyl-L-methionine + 2 Reduced [2Fe-2S] ferredoxin + 8 H+ <=> Dihydrolipoylprotein + [Fe-S] cluster scaffold protein + 2 Hydrogen sulfide + 4 Fe2+ + 2 L-Methionine + 2 5'-Deoxyadenosine + 2 Oxidized [2Fe-2S] ferredoxin (R12424, EC 2.8.1.8). Catalysed by lipoyl synthase: lipA (NP439_16330).
Step 3: Dihydrolipoylprotein <=> Enzyme N6-(dihydrolipoyl)lysine. Dihydrolipoylprotein + Lipoyl-carrier protein E2 <=> Glycine cleavage system H + Enzyme N6-(dihydrolipoyl)lysine (R12432, EC 2.3.1.204). Catalysed by lipoyl-[GcvH]:protein N-lipoyltransferase: NP439_21960.

[Reaction sequence 37]
Step 1: L-Serine <=> O-Acetyl-L-serine. L-Serine + Acetyl-CoA <=> O-Acetyl-L-serine + CoA (R00586, EC 2.3.1.30). Catalysed by serine O-acetyltransferase: cysE (NP439_00585).
Step 2: O-Acetyl-L-serine + Hydrogen sulfide <=> L-Cysteine. O-Acetyl-L-serine + Hydrogen sulfide <=> L-Cysteine + Acetate (R00897, EC 2.5.1.47). Catalysed by cysteine synthase: cysK (NP439_00445), cysK (NP439_14440).

[Reaction sequence 38]
Step 1: Acetyl-CoA <=> Acetyl phosphate. Acetyl-CoA + Orthophosphate <=> CoA + Acetyl phosphate (R00230, EC 2.3.1.8). Catalysed by phosphate acetyltransferase: pta (NP439_21965).
Step 2: Acetyl phosphate <=> Acetate. ATP + Acetate <=> ADP + Acetyl phosphate (R00315, EC 2.7.2.1). Catalysed by acetate kinase: NP439_17000.

[Reaction sequence 39 (genes listed for only part of it)]
Step 1: Palmitoyl-CoA <=> trans-Hexadec-2-enoyl-CoA. Reaction R01279.
Step 2: trans-Hexadec-2-enoyl-CoA <=> (S)-3-Hydroxyhexadecanoyl-CoA. (S)-3-Hydroxyhexadecanoyl-CoA <=> trans-Hexadec-2-enoyl-CoA + H2O (R04738, EC 4.2.1.17). Catalysed by enoyl-CoA hydratase: NP439_11880.
Step 3: (S)-3-Hydroxyhexadecanoyl-CoA <=> 3-Oxopalmitoyl-CoA. (S)-3-Hydroxyhexadecanoyl-CoA + NAD+ <=> 3-Oxopalmitoyl-CoA + NADH + H+ (R04737, EC 1.1.1.35). Catalysed by 3-hydroxyacyl-CoA dehydrogenase: NP439_18330.
Step 4: 3-Oxopalmitoyl-CoA <=> Tetradecanoyl-CoA + Acetyl-CoA. Tetradecanoyl-CoA + Acetyl-CoA <=> CoA + 3-Oxopalmitoyl-CoA (R03991, EC 2.3.1.16). Catalysed by acetyl-CoA acyltransferase: NP439_18325, NP439_19705.
Step 5: Tetradecanoyl-CoA <=> trans-Tetradec-2-enoyl-CoA. Reaction R03990.
Step 6: trans-Tetradec-2-enoyl-CoA <=> (S)-3-Hydroxytetradecanoyl-CoA. (S)-3-Hydroxytetradecanoyl-CoA <=> trans-Tetradec-2-enoyl-CoA + H2O (R04740, EC 4.2.1.17). Catalysed by enoyl-CoA hydratase: NP439_11880.
Step 7: (S)-3-Hydroxytetradecanoyl-CoA <=> 3-Oxotetradecanoyl-CoA. (S)-3-Hydroxytetradecanoyl-CoA + NAD+ <=> 3-Oxotetradecanoyl-CoA + NADH (R04739, EC 1.1.1.35). Catalysed by 3-hydroxyacyl-CoA dehydrogenase: NP439_18330.
Step 8: 3-Oxotetradecanoyl-CoA <=> Lauroyl-CoA + Acetyl-CoA. Lauroyl-CoA + Acetyl-CoA <=> CoA + 3-Oxotetradecanoyl-CoA (R03858, EC 2.3.1.16). Catalysed by acetyl-CoA acyltransferase: NP439_18325, NP439_19705.
Step 9: Lauroyl-CoA <=> 2-trans-Dodecenoyl-CoA. Reaction R03857.
Step 10: 2-trans-Dodecenoyl-CoA <=> (S)-3-Hydroxydodecanoyl-CoA. (S)-3-Hydroxydodecanoyl-CoA <=> 2-trans-Dodecenoyl-CoA + H2O (R04170, EC 4.2.1.17). Catalysed by enoyl-CoA hydratase: NP439_11880.
Step 11: (S)-3-Hydroxydodecanoyl-CoA <=> 3-Oxododecanoyl-CoA. (S)-3-Hydroxydodecanoyl-CoA + NAD+ <=> 3-Oxododecanoyl-CoA + NADH + H+ (R04741, EC 1.1.1.35). Catalysed by 3-hydroxyacyl-CoA dehydrogenase: NP439_18330.
Step 12: 3-Oxododecanoyl-CoA <=> Decanoyl-CoA + Acetyl-CoA. Decanoyl-CoA + Acetyl-CoA <=> CoA + 3-Oxododecanoyl-CoA (R04742, EC 2.3.1.16). Catalysed by acetyl-CoA acyltransferase: NP439_18325, NP439_19705.
Step 13: Decanoyl-CoA <=> trans-Dec-2-enoyl-CoA. Reaction R04754.
Step 14: trans-Dec-2-enoyl-CoA <=> (S)-Hydroxydecanoyl-CoA. (S)-Hydroxydecanoyl-CoA <=> trans-Dec-2-enoyl-CoA + H2O (R04744, EC 4.2.1.17). Catalysed by enoyl-CoA hydratase: NP439_11880.
Step 15: (S)-Hydroxydecanoyl-CoA <=> 3-Oxodecanoyl-CoA. (S)-Hydroxydecanoyl-CoA + NAD+ <=> 3-Oxodecanoyl-CoA + NADH + H+ (R04743, EC 1.1.1.35). Catalysed by 3-hydroxyacyl-CoA dehydrogenase: NP439_18330.
Step 16: 3-Oxodecanoyl-CoA <=> Octanoyl-CoA + Acetyl-CoA. Octanoyl-CoA + Acetyl-CoA <=> CoA + 3-Oxodecanoyl-CoA (R03778, EC 2.3.1.16). Catalysed by acetyl-CoA acyltransferase: NP439_18325, NP439_19705.
Step 17: Octanoyl-CoA <=> trans-Oct-2-enoyl-CoA. Reaction R03777.
Step 18: trans-Oct-2-enoyl-CoA <=> (S)-3-Hydroxyoctanoyl-CoA. (S)-3-Hydroxyoctanoyl-CoA <=> trans-Oct-2-enoyl-CoA + H2O (R04746, EC 4.2.1.17). Catalysed by enoyl-CoA hydratase: NP439_11880.
Step 19: (S)-3-Hydroxyoctanoyl-CoA <=> 3-Oxooctanoyl-CoA. (S)-3-Hydroxyoctanoyl-CoA + NAD+ <=> 3-Oxooctanoyl-CoA + NADH + H+ (R04745, EC 1.1.1.35). Catalysed by 3-hydroxyacyl-CoA dehydrogenase: NP439_18330.
Step 20: 3-Oxooctanoyl-CoA <=> Hexanoyl-CoA + Acetyl-CoA. Hexanoyl-CoA + Acetyl-CoA <=> CoA + 3-Oxooctanoyl-CoA (R04747, EC 2.3.1.16). Catalysed by acetyl-CoA acyltransferase: NP439_18325, NP439_19705.
Step 21: Hexanoyl-CoA <=> trans-Hex-2-enoyl-CoA. Hexanoyl-CoA + FAD <=> trans-Hex-2-enoyl-CoA + FADH2 (R04751, EC 1.3.8.1). Catalysed by butyryl-CoA dehydrogenase: NP439_21900.
Step 22: trans-Hex-2-enoyl-CoA <=> (S)-Hydroxyhexanoyl-CoA. Reaction R04749.
Step 23: (S)-Hydroxyhexanoyl-CoA <=> 3-Oxohexanoyl-CoA. (S)-Hydroxyhexanoyl-CoA + NAD+ <=> 3-Oxohexanoyl-CoA + NADH + H+ (R04748, EC 1.1.1.35). Catalysed by 3-hydroxyacyl-CoA dehydrogenase: NP439_18330.
Step 24: 3-Oxohexanoyl-CoA <=> Butanoyl-CoA + Acetyl-CoA. Acetyl-CoA + Butanoyl-CoA <=> CoA + 3-Oxohexanoyl-CoA (R01177, EC 2.3.1.16, 2.3.1.9). Catalysed by acetyl-CoA C-acetyltransferase: NP439_04120, NP439_18635, NP439_21915, NP439_24080; acetyl-CoA acyltransferase: NP439_18325, NP439_19705.
Step 25: Butanoyl-CoA <=> Crotonoyl-CoA. Butanoyl-CoA + FAD <=> FADH2 + Crotonoyl-CoA (R01175, EC 1.3.8.1). Catalysed by butyryl-CoA dehydrogenase: NP439_21900.
Step 26: Crotonoyl-CoA <=> (S)-3-Hydroxybutanoyl-CoA. (S)-3-Hydroxybutanoyl-CoA <=> Crotonoyl-CoA + H2O (R03026, EC 4.2.1.150, 4.2.1.17). Catalysed by short-chain-enoyl-CoA hydratase: NP439_04110, NP439_14470; enoyl-CoA hydratase: NP439_11880.
Step 27: (S)-3-Hydroxybutanoyl-CoA <=> Acetoacetyl-CoA. (S)-3-Hydroxybutanoyl-CoA + NAD+ <=> Acetoacetyl-CoA + NADH + H+ (R01975, EC 1.1.1.35). Catalysed by 3-hydroxyacyl-CoA dehydrogenase: NP439_18330.
Step 28: Acetoacetyl-CoA <=> Acetyl-CoA. 2 Acetyl-CoA <=> CoA + Acetoacetyl-CoA (R00238, EC 2.3.1.16, 2.3.1.9). Catalysed by acetyl-CoA C-acetyltransferase: NP439_04120, NP439_18635, NP439_21915, NP439_24080; acetyl-CoA acyltransferase: NP439_18325, NP439_19705.

[Reaction sequence 40 (genes listed for only part of it)]
Step 1: GTP <=> Formamidopyrimidine nucleoside triphosphate. Reaction R00428 (folE2), as in step 1 of reaction sequence 13.
Step 2: Formamidopyrimidine nucleoside triphosphate <=> 2,5-Diaminopyrimidine nucleoside triphosphate. Reaction R05046 (folE2), as in step 2 of reaction sequence 13.
Step 3: 2,5-Diaminopyrimidine nucleoside triphosphate <=> 2,5-Diamino-6-(5'-triphosphoryl-3',4'-trihydroxy-2'-oxopentyl)-amino-4-oxopyrimidine. Reaction R05048 (folE2), as in step 3 of reaction sequence 13.
Step 4: 2,5-Diamino-6-(5'-triphosphoryl-3',4'-trihydroxy-2'-oxopentyl)-amino-4-oxopyrimidine <=> 7,8-Dihydroneopterin 3'-triphosphate. Reaction R04639 (folE2), as in step 4 of reaction sequence 13.
Step 5: 7,8-Dihydroneopterin 3'-triphosphate <=> Dihydroneopterin phosphate. Reaction R04638.
Step 6: Dihydroneopterin phosphate <=> 7,8-Dihydroneopterin. Reaction R04621.
* Alternative to steps 5-6: 7,8-Dihydroneopterin 3'-triphosphate <=> 7,8-Dihydroneopterin. 7,8-Dihydroneopterin 3'-triphosphate + 3 H2O <=> 7,8-Dihydroneopterin + 3 Orthophosphate (R04620, EC 3.1.3.1). Catalysed by alkaline phosphatase: NP439_02470.
Step 7: 7,8-Dihydroneopterin <=> 6-(Hydroxymethyl)-7,8-dihydropterin. 7,8-Dihydroneopterin <=> Glycolaldehyde + 6-(Hydroxymethyl)-7,8-dihydropterin (R03504, EC 4.1.2.25). Catalysed by 7,8-dihydroneopterin aldolase/epimerase/oxygenase: folB (NP439_00455).
Step 8: 6-(Hydroxymethyl)-7,8-dihydropterin <=> 6-Hydroxymethyl-7,8-dihydropterin diphosphate. ATP + 6-(Hydroxymethyl)-7,8-dihydropterin <=> AMP + 6-Hydroxymethyl-7,8-dihydropterin diphosphate (R03503, EC 2.7.6.3). Catalysed by 2-amino-4-hydroxy-6-hydroxymethyldihydropteridine diphosphokinase: folK (NP439_00460).
Step 9: From the product of step 7: 6-(Hydroxymethyl)-7,8-dihydropterin <=> Dihydropteroate. 6-(Hydroxymethyl)-7,8-dihydropterin + 4-Aminobenzoate <=> Dihydropteroate + H2O (R03066, EC 2.5.1.15). Catalysed by dihydropteroate synthase: folP (NP439_00450).
Step 10: From the product of step 8: 6-Hydroxymethyl-7,8-dihydropterin diphosphate <=> Dihydropteroate. 6-Hydroxymethyl-7,8-dihydropterin diphosphate + 4-Aminobenzoate <=> Diphosphate + Dihydropteroate (R03067, EC 2.5.1.15). Catalysed by dihydropteroate synthase: folP.
Step 11: Dihydropteroate <=> Dihydrofolate. Reaction R02237.
Step 12: Dihydrofolate <=> Tetrahydrofolate. Tetrahydrofolate + NAD+ <=> Dihydrofolate + NADH + H+ (R00936, EC 1.5.1.3). Catalysed by dihydrofolate reductase: NP439_13060. Alternatively: Tetrahydrofolate + NADP+ <=> Dihydrofolate + NADPH + H+ (R00939, EC 1.5.1.3). Catalysed by dihydrofolate reductase: NP439_13060.

[Reaction sequence 41 (genes listed for only part of it)]
Step 1: L-Glutamate <=> L-Glutamyl-tRNA(Glu). tRNA(Glu) + L-Glutamate + ATP <=> L-Glutamyl-tRNA(Glu) + Diphosphate + AMP (R05578, EC 6.1.1.24). Catalysed by nondiscriminating glutamyl-tRNA synthetase: gltX (NP439_00580).
Step 2: L-Glutamyl-tRNA(Glu) <=> (S)-4-Amino-5-oxopentanoate. Reaction R04109 (hemA), as in step 1 of reaction sequence 11.
Step 3: (S)-4-Amino-5-oxopentanoate <=> 5-Aminolevulinate. Reaction R02272 (NP439_08705, NP439_10025, hemL), as in step 2 of reaction sequence 11.
Step 4: 5-Aminolevulinate <=> Porphobilinogen. Reaction R00036 (hemB), as in step 3 of reaction sequence 11.
Step 5: Porphobilinogen <=> Hydroxymethylbilane. Reaction R00084 (hemC), as in step 4 of reaction sequence 11.
Step 6: Hydroxymethylbilane <=> Uroporphyrinogen III. Reaction R03165 (cobA), as in step 5 of reaction sequence 11.
Step 7: Uroporphyrinogen III <=> Coproporphyrinogen III. Reaction R03197 (hemE), as in step 6 of reaction sequence 11.
Step 8: Coproporphyrinogen III <=> Protoporphyrinogen IX. Reaction R03220 or R06895.
Step 9: Protoporphyrinogen IX <=> Protoporphyrin. Protoporphyrinogen IX + 3 Oxygen <=> Protoporphyrin + 3 Hydrogen peroxide (R03222, EC 1.3.3.4). Catalysed by protoporphyrinogen/coproporphyrinogen III oxidase: hemY.
Step 10: Protoporphyrin <=> Heme. Protoporphyrin + Fe2+ <=> Heme + 2 H+ (R00310, EC 4.98.1.1). Catalysed by protoporphyrin/coproporphyrin ferrochelatase: hemH.

[Reaction sequence 42 (genes listed for only part of it)]
Step 1: Acetyl-CoA <=> Pyruvate. Reaction R01196 or R10866.
Step 2: Pyruvate <=> Phosphoenolpyruvate. ATP + Pyruvate + Orthophosphate <=> AMP + Phosphoenolpyruvate + Diphosphate (R00206, EC 2.7.9.1). Catalysed by pyruvate, orthophosphate dikinase: ppdK (NP439_13155).
Step 3: Phosphoenolpyruvate <=> Oxaloacetate. Reaction R00345.
* Alternative to steps 2-3: Pyruvate <=> Oxaloacetate. ATP + Pyruvate + HCO3- <=> ADP + Orthophosphate + Oxaloacetate (R00344, EC 6.4.1.1). Catalysed by pyruvate carboxylase: pyc (NP439_16585).
Step 4: Oxaloacetate <=> (S)-Malate. Reaction R00342 (mdh), as in step 10 of reaction sequence 2.
Step 5: (S)-Malate <=> Fumarate. Reaction R01082 (fumC), as in step 9 of reaction sequence 2.
Step 6: Fumarate <=> Succinate. Reaction R02164 (sdhA, sdhB, NP439_11910), as in step 8 of reaction sequence 2.
Step 7: Succinate <=> Succinyl-CoA. Reaction R00405 (sucD, sucC), as in step 7 of reaction sequence 2.
Step 8: Succinyl-CoA <=> 2-Oxoglutarate. Reaction R01197.
Step 9: 2-Oxoglutarate <=> Isocitrate. Reaction R00267 (icd), as in step 3 of reaction sequence 2.
Step 10: Isocitrate <=> cis-Aconitate. Reaction R01900 (NP439_05855, acnA), as in step 2 of reaction sequence 2.
Step 11: cis-Aconitate <=> Citrate. Reaction R01325 (NP439_05855, acnA), as in step 2 of reaction sequence 2.
Step 12: Citrate <=> (3S)-Citryl-CoA. Reaction R01322.
Step 13: (3S)-Citryl-CoA <=> Oxaloacetate + Acetyl-CoA. Reaction R00354.

[Reaction sequence 43 (genes listed for only part of it)]
Step 1: Chorismate <=> Isochorismate (R01717, EC 5.4.4.2). Catalysed by menaquinone-specific isochorismate synthase: NP439_17925.
Step 2: Isochorismate <=> 2-Succinyl-5-enolpyruvyl-6-hydroxy-3-cyclohexene-1-carboxylate. Isochorismate + 2-Oxoglutarate <=> 2-Succinyl-5-enolpyruvyl-6-hydroxy-3-cyclohexene-1-carboxylate + CO2 (R08165, EC 2.2.1.9). Catalysed by 2-succinyl-5-enolpyruvyl-6-hydroxy-3-cyclohexene-1-carboxylate synthase: menD (NP439_17920).
Step 3: 2-Succinyl-5-enolpyruvyl-6-hydroxy-3-cyclohexene-1-carboxylate <=> (1R,6R)-6-Hydroxy-2-succinylcyclohexa-2,4-diene-1-carboxylate. 2-Succinyl-5-enolpyruvyl-6-hydroxy-3-cyclohexene-1-carboxylate <=> (1R,6R)-6-Hydroxy-2-succinylcyclohexa-2,4-diene-1-carboxylate + Pyruvate (R08166, EC 4.2.99.20). Catalysed by 2-succinyl-6-hydroxy-2,4-cyclohexadiene-1-carboxylate synthase: menH (NP439_17915).
Step 4: (1R,6R)-6-Hydroxy-2-succinylcyclohexa-2,4-diene-1-carboxylate <=> 2-Succinylbenzoate. 2-Succinylbenzoate + H2O <=> (1R,6R)-6-Hydroxy-2-succinylcyclohexa-2,4-diene-1-carboxylate (R04031, EC 4.2.1.113). Catalysed by o-succinylbenzoate synthase: menC (NP439_19945), menC (NP439_23900).
Step 5: 2-Succinylbenzoate <=> 2-Succinylbenzoyl-CoA. ATP + 2-Succinylbenzoate + CoA <=> AMP + Diphosphate + 2-Succinylbenzoyl-CoA (R04030, EC 6.2.1.26). Catalysed by o-succinylbenzoate---CoA ligase: NP439_17905.
Step 6: 2-Succinylbenzoyl-CoA <=> 1,4-Dihydroxy-2-naphthoyl-CoA. 2-Succinylbenzoyl-CoA <=> 1,4-Dihydroxy-2-naphthoyl-CoA + H2O (R07263, EC 4.1.3.36). Catalysed by naphthoate synthase: menB (NP439_17910).
Step 7: 1,4-Dihydroxy-2-naphthoyl-CoA <=> 1,4-Dihydroxy-2-naphthoate. Reaction R07262.
Step 8: 1,4-Dihydroxy-2-naphthoate + all-trans-Polyprenyl diphosphate <=> Demethylmenaquinol. all-trans-Polyprenyl diphosphate + 1,4-Dihydroxy-2-naphthoate <=> Demethylmenaquinol + Diphosphate + CO2 (R10757, EC 2.5.1.74). Catalysed by 1,4-dihydroxy-2-naphthoate polyprenyltransferase: NP439_17930.
Step 9: Demethylmenaquinol <=> Menaquinol. Demethylmenaquinol + S-Adenosyl-L-methionine <=> Menaquinol + S-Adenosyl-L-homocysteine (R09736, EC 2.1.1.163). Catalysed by demethylmenaquinone methyltransferase / 2-methoxy-6-polyprenyl-1,4-benzoquinol methylase: menG (NP439_12835).

[Reaction sequence 44 (genes listed for only part of it)]
Step 1: L-Aspartate <=> 4-Phospho-L-aspartate. Reaction R00480 (NP439_12435, dapG), as in step 1 of reaction sequence 10.
Step 2: 4-Phospho-L-aspartate <=> L-Aspartate 4-semialdehyde. Reaction R02291 (NP439_15695), as in step 2 of reaction sequence 10.
Step 3: L-Aspartate 4-semialdehyde <=> L-Homoserine. Reaction R01773 (NP439_04700), as in step 3 of reaction sequence 19. Alternatively: Reaction R01775 (NP439_04700), as in step 3 of reaction sequence 19.
Step 4: L-Homoserine <=> O-Succinyl-L-homoserine. Succinyl-CoA + L-Homoserine <=> CoA + O-Succinyl-L-homoserine (R01777, EC 2.3.1.46). Catalysed by homoserine O-acetyltransferase/O-succinyltransferase: NP439_21145; homoserine O-succinyltransferase/O-acetyltransferase: metA (NP439_04555).
Step 5: O-Succinyl-L-homoserine <=> L-Cystathionine. O-Succinyl-L-homoserine + L-Cysteine <=> L-Cystathionine + Succinate (R03260, EC 2.5.1.48). Catalysed by cystathionine gamma-synthase: NP439_11620.
Step 6: From the product of step 3: L-Homoserine <=> O-Phospho-L-homoserine. Reaction R01771 (thrB), as in step 4 of reaction sequence 19.
Step 7: O-Phospho-L-homoserine <=> L-Cystathionine. Reaction R13363.
Step 8: L-Cystathionine <=> L-Homocysteine. L-Cystathionine + H2O <=> L-Homocysteine + Ammonia + Pyruvate (R01286, EC 4.4.1.13). Catalysed by cysteine-S-conjugate beta-lyase: NP439_17970.
Step 9: L-Homocysteine <=> L-Methionine. Reaction R00946 or R04405.

[Reaction sequence 45 (genes listed for only part of it)]
Step 1: Malonyl-[acyl-carrier protein] <=> Malonyl-[acp] methyl ester. Reaction R09543.
Step 2: Malonyl-[acp] methyl ester <=> 3-Ketoglutaryl-[acp] methyl ester. Malonyl-[acp] methyl ester + Malonyl-[acyl-carrier protein] <=> 3-Ketoglutaryl-[acp] methyl ester + CO2 + Acyl-carrier protein (R10115, EC 2.3.1.179). Catalysed by 3-oxoacyl-[acyl-carrier-protein] synthase II: NP439_03430, fabF.
Step 3: 3-Ketoglutaryl-[acp] methyl ester <=> 3-Hydroxyglutaryl-[acp] methyl ester. 3-Ketoglutaryl-[acp] methyl ester + NADPH + H+ <=> 3-Hydroxyglutaryl-[acp] methyl ester + NADP+ (R10116, EC 1.1.1.100). Catalysed by 3-oxoacyl-[acyl-carrier protein] reductase: NP439_01405, NP439_15655, fabG, NP439_20390, NP439_20785, NP439_20905, NP439_23540, NP439_24095.
Step 4: 3-Hydroxyglutaryl-[acp] methyl ester <=> Enoylglutaryl-[acp] methyl ester. 3-Hydroxyglutaryl-[acp] methyl ester <=> Enoylglutaryl-[acp] methyl ester + H2O (R10117, EC 4.2.1.59). Catalysed by 3-hydroxyacyl-[acyl-carrier-protein] dehydratase: fabZ.
Step 5: Enoylglutaryl-[acp] methyl ester <=> Glutaryl-[acp] methyl ester. Enoylglutaryl-[acp] methyl ester + NADPH + H+ <=> Glutaryl-[acp] methyl ester + NADP+ (R10118, EC 1.3.1.10). Catalysed by enoyl-[acyl-carrier protein] reductase I: fabI.
Step 6: Glutaryl-[acp] methyl ester <=> 3-Ketopimeloyl-[acp] methyl ester. Glutaryl-[acp] methyl ester + Malonyl-[acyl-carrier protein] <=> 3-Ketopimeloyl-[acp] methyl ester + CO2 + Acyl-carrier protein (R10119, EC 2.3.1.179). Catalysed by 3-oxoacyl-[acyl-carrier-protein] synthase II: NP439_03430, fabF.
Step 7: 3-Ketopimeloyl-[acp] methyl ester <=> 3-Hydroxypimeloyl-[acp] methyl ester. 3-Ketopimeloyl-[acp] methyl ester + NADPH + H+ <=> 3-Hydroxypimeloyl-[acp] methyl ester + NADP+ (R10120, EC 1.1.1.100). Catalysed by 3-oxoacyl-[acyl-carrier protein] reductase: NP439_01405, NP439_15655, fabG, NP439_20390, NP439_20785, NP439_20905, NP439_23540, NP439_24095.
Step 8: 3-Hydroxypimeloyl-[acp] methyl ester <=> Enoylpimeloyl-[acp] methyl ester. 3-Hydroxypimeloyl-[acp] methyl ester <=> Enoylpimeloyl-[acp] methyl ester + H2O (R10121, EC 4.2.1.59). Catalysed by 3-hydroxyacyl-[acyl-carrier-protein] dehydratase: fabZ.
Step 9: Enoylpimeloyl-[acp] methyl ester <=> Pimeloyl-[acyl-carrier protein] methyl ester. Enoylpimeloyl-[acp] methyl ester + NADPH + H+ <=> Pimeloyl-[acyl-carrier protein] methyl ester + NADP+ (R10122, EC 1.3.1.10). Catalysed by enoyl-[acyl-carrier protein] reductase I: fabI.
Step 10: Pimeloyl-[acyl-carrier protein] methyl ester <=> Pimeloyl-[acyl-carrier protein]. Reaction R09725.

[Reaction sequence 46 (genes listed for only part of it)]
Step 1: Sulfur-carrier protein <=> Adenylyl-[sulfur-carrier protein]. Sulfur-carrier protein + ATP <=> Adenylyl-[sulfur-carrier protein] + Diphosphate (R07459, EC 2.7.7.73). Catalysed by sulfur carrier protein ThiS adenylyltransferase: NP439_02435.
Step 2: Adenylyl-[sulfur-carrier protein] <=> Thiocarboxy-[sulfur-carrier protein]. [Enzyme]-S-sulfanylcysteine + Adenylyl-[sulfur-carrier protein] + Reduced acceptor <=> AMP + Thiocarboxy-[sulfur-carrier protein] + [Enzyme]-cysteine + Acceptor (R07461, EC 2.8.1.4). Catalysed by tRNA uracil 4-sulfurtransferase: thiI (NP439_17035).
Step 3: New starting compound: Glycine <=> Iminoglycine. Glycine + Oxygen <=> Iminoglycine + Hydrogen peroxide (R07463, EC 1.4.3.19). Catalysed by glycine oxidase: thiO (NP439_02420).
Step 4: 1-Deoxy-D-xylulose 5-phosphate + Iminoglycine + Thiocarboxy-[sulfur-carrier protein] <=> 2-[(2R,5Z)-2-Carboxy-4-methylthiazol-5(2H)-ylidene]ethyl phosphate. 1-Deoxy-D-xylulose 5-phosphate + Iminoglycine + Thiocarboxy-[sulfur-carrier protein] <=> 2-[(2R,5Z)-2-Carboxy-4-methylthiazol-5(2H)-ylidene]ethyl phosphate + Sulfur-carrier protein + 2 H2O (R10247, EC 2.8.1.10). Catalysed by thiazole synthase: NP439_02430.
Step 5: 2-[(2R,5Z)-2-Carboxy-4-methylthiazol-5(2H)-ylidene]ethyl phosphate <=> 2-(2-Carboxy-4-methylthiazol-5-yl)ethyl phosphate (R09977, EC 5.3.99.10). Catalysed by thiazole tautomerase (transcriptional regulator TenI): NP439_02415.
Step 6: New starting compound: Aminoimidazole ribotide <=> 4-Amino-2-methyl-5-(phosphooxymethyl)pyrimidine. Reaction R03472.
Step 7: 4-Amino-2-methyl-5-(phosphooxymethyl)pyrimidine <=> 4-Amino-5-hydroxymethyl-2-methylpyrimidine diphosphate. Reaction R04509 (thiD), as in step 3 of reaction sequence 31.
Step 8: 4-Amino-5-hydroxymethyl-2-methylpyrimidine diphosphate + 2-(2-Carboxy-4-methylthiazol-5-yl)ethyl phosphate <=> Thiamin monophosphate. 4-Amino-5-hydroxymethyl-2-methylpyrimidine diphosphate + 2-(2-Carboxy-4-methylthiazol-5-yl)ethyl phosphate <=> Thiamin monophosphate + Diphosphate + CO2 (R10712, EC 2.5.1.3). Catalysed by thiamine-phosphate pyrophosphorylase: thiE.
Step 9: Thiamin monophosphate <=> Thiamin diphosphate. ATP + Thiamin monophosphate <=> ADP + Thiamin diphosphate (R00617, EC 2.7.4.16). Catalysed by thiamine-monophosphate kinase: thiL (NP439_06005).

[Reaction sequence 47 (genes listed for only part of it)]
Step 1: L-Glutamyl-tRNA(Glu) <=> (S)-4-Amino-5-oxopentanoate. Reaction R04109 (hemA), as in step 1 of reaction sequence 11.
Step 2: (S)-4-Amino-5-oxopentanoate <=> 5-Aminolevulinate. Reaction R02272 (NP439_08705, NP439_10025, hemL), as in step 2 of reaction sequence 11.
Step 3: 5-Aminolevulinate <=> Porphobilinogen. Reaction R00036 (hemB), as in step 3 of reaction sequence 11.
Step 4: Porphobilinogen <=> Hydroxymethylbilane. Reaction R00084 (hemC), as in step 4 of reaction sequence 11.
Step 5: Hydroxymethylbilane <=> Uroporphyrinogen III. Reaction R03165 (cobA), as in step 5 of reaction sequence 11.
Step 6: Uroporphyrinogen III <=> Precorrin 2. 2 S-Adenosyl-L-methionine + Uroporphyrinogen III <=> 2 S-Adenosyl-L-homocysteine + Precorrin 2 (R03194, EC 2.1.1.107). Catalysed by uroporphyrinogen III methyltransferase / synthase: cobA.
Step 7: Precorrin 2 <=> Sirohydrochlorin. Reaction R03947.
Step 8: Sirohydrochlorin <=> Siroheme. Siroheme + 2 H+ <=> Fe2+ + Sirohydrochlorin (R02864, EC 4.99.1.4). Catalysed by sirohydrochlorin ferrochelatase: NP439_18205.

[Reaction sequence 48]
Step 1: L-Glutamine <=> Carbamoyl phosphate. 2 ATP + L-Glutamine + HCO3- + H2O <=> 2 ADP + Orthophosphate + L-Glutamate + Carbamoyl phosphate (R00575, EC 6.3.5.5). Catalysed by carbamoyl-phosphate synthase large subunit: carB (NP439_10895), carB (NP439_16295); carbamoyl-phosphate synthase small subunit: NP439_16300.
Step 2: Carbamoyl phosphate <=> N-Carbamoyl-L-aspartate. Carbamoyl phosphate + L-Aspartate <=> Orthophosphate + N-Carbamoyl-L-aspartate (R01397, EC 2.1.3.2). Catalysed by aspartate carbamoyltransferase catalytic subunit: NP439_16310.
Step 3: N-Carbamoyl-L-aspartate <=> (S)-Dihydroorotate. (S)-Dihydroorotate + H2O <=> N-Carbamoyl-L-aspartate (R01993, EC 3.5.2.3). Catalysed by dihydroorotase: NP439_16305, NP439_22720, NP439_23455.
Step 4: (S)-Dihydroorotate <=> Orotate. (S)-Dihydroorotate + NAD+ <=> Orotate + H+ + NADH (R01869, EC 1.3.1.14). Catalysed by dihydroorotate dehydrogenase (NAD+) catalytic subunit: NP439_16285.
Step 5: Orotate + 5-Phospho-alpha-D-ribose 1-diphosphate <=> Orotidine 5'-phosphate. Orotidine 5'-phosphate + Diphosphate <=> Orotate + 5-Phospho-alpha-D-ribose 1-diphosphate (R01870, EC 2.4.2.10). Catalysed by orotate phosphoribosyltransferase: pyrE (NP439_16275).
Step 6: Orotidine 5'-phosphate <=> UMP. Orotidine 5'-phosphate <=> UMP + CO2 (R00965, EC 4.1.1.23). Catalysed by orotidine-5'-phosphate decarboxylase: pyrF (NP439_16280).

[Reaction sequence 49 (genes listed for only part of it)]
Step 1: L-Leucine <=> 4-Methyl-2-oxopentanoate. L-Leucine + 2-Oxoglutarate <=> 4-Methyl-2-oxopentanoate + L-Glutamate (R01090, EC 2.6.1.42). Catalysed by branched-chain amino acid aminotransferase: NP439_19595.
Step 2: 4-Methyl-2-oxopentanoate + Enzyme N6-(lipoyl)lysine => [Dihydrolipoyllysine-residue (2-methylpropanoyl)transferase] S-(3-methylbutanoyl)dihydrolipoyllysine. 4-Methyl-2-oxopentanoate + Thiamin diphosphate <=> 3-Methyl-1-hydroxybutyl-ThPP + CO2 (R07601, EC 1.2.4.4). Catalysed by 2-oxoisovalerate dehydrogenase E1 component subunit alpha: NP439_12465; 2-oxoisovalerate dehydrogenase E1 component subunit beta: NP439_12470. Then: 3-Methyl-1-hydroxybutyl-ThPP + Enzyme N6-(lipoyl)lysine <=> [Dihydrolipoyllysine-residue (2-methylpropanoyl)transferase] S-(3-methylbutanoyl)dihydrolipoyllysine + Thiamin diphosphate (R07602, EC 1.2.4.4). Catalysed by 2-oxoisovalerate dehydrogenase E1 component subunit alpha: NP439_12465; 2-oxoisovalerate dehydrogenase E1 component subunit beta: NP439_12470.
Step 3: [Dihydrolipoyllysine-residue (2-methylpropanoyl)transferase] S-(3-methylbutanoyl)dihydrolipoyllysine <=> 3-Methylbutanoyl-CoA + Enzyme N6-(dihydrolipoyl)lysine. 3-Methylbutanoyl-CoA + Enzyme N6-(dihydrolipoyl)lysine <=> CoA + [Dihydrolipoyllysine-residue (2-methylpropanoyl)transferase] S-(3-methylbutanoyl)dihydrolipoyllysine (R04097, EC 2.3.1.168). Catalysed by 2-oxoisovalerate dehydrogenase E2 component (dihydrolipoyl transacylase): NP439_12475.
Step 4: Enzyme N6-(dihydrolipoyl)lysine <=> Enzyme N6-(lipoyl)lysine. Reaction R07618 (lpdA), as in step 6 of reaction sequence 2.
Step 5: From the product of step 3: 3-Methylbutanoyl-CoA <=> 3-Methylcrotonyl-CoA. Reaction R04095.
Step 6: 3-Methylcrotonyl-CoA <=> 3-Methylglutaconyl-CoA. Reaction R04138.
Step 7: 3-Methylglutaconyl-CoA <=> (S)-3-Hydroxy-3-methylglutaryl-CoA. Reaction R02085.
Step 8: (S)-3-Hydroxy-3-methylglutaryl-CoA <=> Acetoacetate. (S)-3-Hydroxy-3-methylglutaryl-CoA <=> Acetyl-CoA + Acetoacetate (R01360, EC 4.1.3.4). Catalysed by hydroxymethylglutaryl-CoA lyase: NP439_11535, NP439_20835, NP439_23275.

The pathway described above: Metabolic pathways - Oceanobacillus jeddahense
KEGG pathway ojd01100
